# Cardiolipin Biosynthesis CL(15:0/18:2(9Z,11Z)/a-21:0/i-21:0) (SMP0221982)

Organism: Homo sapiens
Category: Metabolite Pathway / Metabolic

## Description
Cardiolipin (CL) is an important component of the inner mitochondrial membrane where it constitutes about 20% of the total lipid composition. It is essential for the optimal function of numerous enzymes that are involved in mitochondrial energy metabolism (Wikipedia). Cardiolipin biosynthesis occurs mainly in the mitochondria, but there also exists an alternative synthesis route for CDP-diacylglycerol that takes place in the endoplasmic reticulum. This second route may supplement this pathway. All membrane-localized enzymes are coloured dark green in the image. First, dihydroxyacetone phosphate (or glycerone phosphate) from glycolysis is used by the cytosolic enzyme glycerol-3-phosphate dehydrogenase [NAD(+)] to synthesize sn-glycerol 3-phosphate. Second, the mitochondrial outer membrane enzyme glycerol-3-phosphate acyltransferase esterifies an acyl-group to the sn-1 position of sn-glycerol 3-phosphate to form 1-acyl-sn-glycerol 3-phosphate (lysophosphatidic acid or LPA). Third, the enzyme 1-acyl-sn-glycerol-3-phosphate acyltransferase converts LPA into phosphatidic acid (PA or 1,2-diacyl-sn-glycerol 3-phosphate) by esterifying an acyl-group to the sn-2 position of the glycerol backbone. PA is then transferred to the inner mitochondrial membrane to continue cardiolipin synthesis. Fourth, magnesium-dependent phosphatidate cytidylyltransferase catalyzes the conversion of PA into CDP-diacylglycerol. Fifth, CDP-diacylglycerol--glycerol-3-phosphate 3-phosphatidyltransferase synthesizes phosphatidylglycerophosphate (PGP). Sixth, phosphatidylglycerophosphatase and protein-tyrosine phosphatase dephosphorylates PGP to form phosphatidylglycerol (PG). Last, cardiolipin synthase catalyzes the synthesis of cardiolipin by transferring a phosphatidyl group from a second CDP-diacylglycerol to PG. It requires a divalent metal cation cofactor.

## Reactions among these elements
1. Dihydroxyacetone phosphate + NADH => Glycerol 3-phosphate + NAD; enzyme: Glycerol-3-phosphate dehydrogenase [NAD(+)], cytoplasmic (GPD1)
2. CDP-DG(15:0/15:0) + Glycerol 3-phosphate => PGP(15:0/15:0) + Cytidine monophosphate; enzyme: CDP-diacylglycerol--glycerol-3-phosphate 3-phosphatidyltransferase, mitochondrial

## Proteins
Glycerol-3-phosphate dehydrogenase [NAD(+)], cytoplasmic (GPD1, P21695); 1-Acyl-sn-glycerol-3-phosphate acyltransferase epsilon (AGPAT5, Q9NUQ2); Phosphatidate cytidylyltransferase 2 (CDS2, O95674); CDP-diacylglycerol--glycerol-3-phosphate 3-phosphatidyltransferase, mitochondrial (PGS1, Q32NB8); Phosphatidylglycerophosphatase and protein-tyrosine phosphatase 1 (PTPMT1, Q8WUK0); Cardiolipin synthase (CRLS1, Q9UJA2); Glycerol-3-phosphate acyltransferase

## Genes in the diagram
GPAM

## Metabolites
CDP-DG(15:0/15:0); Coenzyme A; Cytidine monophosphate; Cytidine triphosphate; Dihydroxyacetone phosphate; Glycerol 3-phosphate; Hydrogen Ion; LysoPA(15:0/0:0); NAD; NADH; Oleoyl-CoA; PA(15:0/15:0); PG(16:0/16:0); PGP(15:0/15:0); Phosphate; Pyrophosphate; Tetradecanoyl-CoA ; Water

## References
PMID 16678169, PMID 21173190, PMID 22409430, PMID 18238778, PMID 16460752, PMID 24549054, PMID 7772607, PMID 14702039, PMID 17974005